Cardiolipin Biosynthesis CL(18:4(6Z,9Z,12Z,15Z)/16:1(9Z)/20:5(5Z,8Z,11Z,14Z,17Z)/20:5(5Z,8Z,11Z,14Z,17Z)) (SMP0659951)

Organism: Rattus norvegicus
Category: Metabolite Pathway / Metabolic

Summary:
Cardiolipin (CL) is an important component of the inner mitochondrial membrane where it constitutes about 20% of the total lipid composition. It is essential for the optimal function of numerous enzymes that are involved in mitochondrial energy metabolism (Wikipedia). Cardiolipin biosynthesis occurs mainly in the mitochondria, but there also exists an alternative synthesis route for CDP-diacylglycerol that takes place in the endoplasmic reticulum. This second route may supplement this pathway. All membrane-localized enzymes are coloured dark green in the image. First, dihydroxyacetone phosphate (or glycerone phosphate) from glycolysis is used by the cytosolic enzyme glycerol-3-phosphate dehydrogenase [NAD(+)] to synthesize sn-glycerol 3-phosphate. Second, the mitochondrial outer membrane enzyme glycerol-3-phosphate acyltransferase esterifies an acyl-group to the sn-1 position of sn-glycerol 3-phosphate to form 1-acyl-sn-glycerol 3-phosphate (lysophosphatidic acid or LPA). Third, the enzyme 1-acyl-sn-glycerol-3-phosphate acyltransferase converts LPA into phosphatidic acid (PA or 1,2-diacyl-sn-glycerol 3-phosphate) by esterifying an acyl-group to the sn-2 position of the glycerol backbone. PA is then transferred to the inner mitochondrial membrane to continue cardiolipin synthesis. Fourth, magnesium-dependent phosphatidate cytidylyltransferase catalyzes the conversion of PA into CDP-diacylglycerol. Fifth, CDP-diacylglycerol--glycerol-3-phosphate 3-phosphatidyltransferase synthesizes phosphatidylglycerophosphate (PGP). Sixth, phosphatidylglycerophosphatase and protein-tyrosine phosphatase dephosphorylates PGP to form phosphatidylglycerol (PG). Last, cardiolipin synthase catalyzes the synthesis of cardiolipin by transferring a phosphatidyl group from a second CDP-diacylglycerol to PG. It requires a divalent metal cation cofactor.

References:
PMID 15057822, PMID 22673903, PMID 15489334, PMID 15632090